Organism: Homo sapiens
Category: Metabolic

Description:
A triglyceride (TG, triacylglycerol, TAG, or triacylglyceride) is an ester derived from glycerol and three fatty acids. Triglycerides are the main constituents of body fat in humans and other animals, as well as vegetable fat. They are also present in the blood to enable the bidirectional transference of adipose fat and blood glucose from the liver, and are a major component of human skin oils. (Wikipedia) De novo biosynthesis of triglycerides is also known as the phosphatidic acid pathway, and it is mainly associated with the liver and adipose tissue. All membrane-localized enzymes are coloured dark green in the image. First, dihydroxyacetone phosphate (or glycerone phosphate) from glycolysis is used by the cytosolic enzyme glycerol-3-phosphate dehydrogenase [NAD(+)] to synthesize sn-glycerol 3-phosphate. Second, the mitochondrial outer membrane enzyme glycerol-3-phosphate acyltransferase esterifies an acyl-group to the sn-1 position of sn-glycerol 3-phosphate to form 1-acyl-sn-glycerol 3-phosphate (lysophosphatidic acid or LPA). The next three steps are localized to the endoplasmic reticulum membrane. The enzyme 1-acyl-sn-glycerol-3-phosphate acyltransferase converts LPA into phosphatidic acid (1,2-diacyl-sn-glycerol 3-phosphate) by esterifying an acyl-group to the sn-2 position of the glycerol backbone. Next, magnesium-dependent phosphatidate phosphatase catalyzes the conversion of phosphatidic acid into diacylglycerol. Last, the enzyme diacylglycerol O-acyltransferase synthesizes triacylglycerol from diacylglycerol and a fatty acyl-CoA.

Steps:
1. NADH + Dihydroxyacetone phosphate + Hydrogen Ion => NAD + Glycerol 3-phosphate; catalyst: Glycerol-3-phosphate dehydrogenase [NAD(+)], cytoplasmic (GPD1)
2. Nonadecanoyl-CoA + Glycerol 3-phosphate => Coenzyme A + LPA(19:0/0:0); catalyst: Glycerol-3-phosphate acyltransferase 1, mitochondrial (GPAM)
3. Isodocosanoyl-CoA + LPA(19:0/0:0) => Coenzyme A + PA(19:0/i-22:0); catalyst: 1-acyl-sn-glycerol-3-phosphate acyltransferase alpha (AGPAT1)
4. PA(19:0/i-22:0) + Water => DG(19:0/i-22:0/0:0) + Phosphate; catalyst: Phosphatidate phosphatase LPIN1 (LPIN1)
5. DG(19:0/i-22:0/0:0) + Anteisopentacosanoyl-CoA => Coenzyme A + TG(19:0/i-22:0/a-25:0); catalyst: Diacylglycerol O-acyltransferase 1 (DGAT1)

Linked pathways:
Glycolysis via Dihydroxyacetone phosphate

Proteins:
Glycerol-3-phosphate acyltransferase 1, mitochondrial (GPAM, Q9HCL2); Glycerol-3-phosphate dehydrogenase [NAD(+)], cytoplasmic (GPD1, P21695); 1-acyl-sn-glycerol-3-phosphate acyltransferase alpha (AGPAT1, Q99943); Diacylglycerol O-acyltransferase 1 (DGAT1, O75907); Phosphatidate phosphatase LPIN1 (LPIN1, Q14693)

Metabolites:
Anteisopentacosanoyl-CoA; Coenzyme A; DG(19:0/i-22:0/0:0); Dihydroxyacetone phosphate; Glycerol 3-phosphate; Hydrogen Ion; Isodocosanoyl-CoA; LPA(19:0/0:0); NAD; NADH; Nonadecanoyl-CoA; PA(19:0/i-22:0); Phosphate; TG(19:0/i-22:0/a-25:0); Water

References:
PMID 18238778, PMID 21873652, PMID 16214399, PMID 8944226, PMID 24549054, PMID 7772607, PMID 14702039, PMID 17974005

Pathway: De Novo Triacylglycerol Biosynthesis TG(19:0/i-22:0/a-25:0) (SMP0033559, PW034461)